# Metabolic pathways - Sutterella faecalis (part 1 of 4)
KEGG pathway sutk01100
Organism: Sutterella faecalis (Prokaryotes > Bacteria > Betaproteobacteria > Sutterella)
Genes are placed on KEGG's reference pathway by orthology. The organism may not use every step.
Class: Pathway map

## Fatty acid biosynthesis, elongation (module M00083, complete in this genome)
Step 1: Acetyl-[acyl-carrier protein] + Malonyl-[acyl-carrier protein] <=> Acetoacetyl-[acp]. Acetyl-[acyl-carrier protein] + Malonyl-[acyl-carrier protein] <=> Acetoacetyl-[acp] + CO2 + Acyl-carrier protein (R04355, EC 2.3.1.179, 2.3.1.41). Catalysed by 3-oxoacyl-[acyl-carrier-protein] synthase I: FG381_02675; 3-oxoacyl-[acyl-carrier-protein] synthase II: FG381_02690, fabF (FG381_05335).
Step 2: Acetoacetyl-[acp] <=> (3R)-3-Hydroxybutanoyl-[acyl-carrier protein]. (3R)-3-Hydroxybutanoyl-[acyl-carrier protein] + NADP+ <=> Acetoacetyl-[acp] + NADPH + H+ (R04533, EC 1.1.1.100). Catalysed by 3-oxoacyl-[acyl-carrier protein] reductase: fabG (FG381_02685), fabG (FG381_05345).
Step 3: (3R)-3-Hydroxybutanoyl-[acyl-carrier protein] <=> But-2-enoyl-[acyl-carrier protein]. (3R)-3-Hydroxybutanoyl-[acyl-carrier protein] <=> But-2-enoyl-[acyl-carrier protein] + H2O (R04428, EC 4.2.1.59). Catalysed by 3-hydroxyacyl-[acyl-carrier-protein] dehydratase: fabZ (FG381_03965).
Step 4: But-2-enoyl-[acyl-carrier protein] <=> Butyryl-[acp]. Butyryl-[acp] + NAD+ <=> But-2-enoyl-[acyl-carrier protein] + NADH + H+ (R04429, EC 1.3.1.9). Catalysed by enoyl-[acyl-carrier protein] reductase I: fabI (FG381_09570). Alternatively: Butyryl-[acp] + NADP+ <=> But-2-enoyl-[acyl-carrier protein] + NADPH + H+ (R04430, EC 1.3.1.10). Catalysed by enoyl-[acyl-carrier protein] reductase I: fabI.
Step 5: Butyryl-[acp] + Malonyl-[acyl-carrier protein] <=> 3-Oxohexanoyl-[acp]. Butyryl-[acp] + Malonyl-[acyl-carrier protein] <=> 3-Oxohexanoyl-[acp] + CO2 + Acyl-carrier protein (R04952, EC 2.3.1.179, 2.3.1.41). Catalysed by 3-oxoacyl-[acyl-carrier-protein] synthase I: FG381_02675; 3-oxoacyl-[acyl-carrier-protein] synthase II: FG381_02690, fabF.
Step 6: 3-Oxohexanoyl-[acp] <=> (3R)-3-Hydroxyhexanoyl-[acyl-carrier protein]. (3R)-3-Hydroxyhexanoyl-[acyl-carrier protein] + NADP+ <=> 3-Oxohexanoyl-[acp] + NADPH + H+ (R04953, EC 1.1.1.100). Catalysed by 3-oxoacyl-[acyl-carrier protein] reductase: fabG.
Step 7: (3R)-3-Hydroxyhexanoyl-[acyl-carrier protein] <=> trans-Hex-2-enoyl-[acp]. (3R)-3-Hydroxyhexanoyl-[acyl-carrier protein] <=> trans-Hex-2-enoyl-[acp] + H2O (R04954, EC 4.2.1.59). Catalysed by 3-hydroxyacyl-[acyl-carrier-protein] dehydratase: fabZ.
Step 8: trans-Hex-2-enoyl-[acp] <=> Hexanoyl-[acp]. Hexanoyl-[acp] + NAD+ <=> trans-Hex-2-enoyl-[acp] + NADH + H+ (R04955, EC 1.3.1.9). Catalysed by enoyl-[acyl-carrier protein] reductase I: fabI. Alternatively: Hexanoyl-[acp] + NADP+ <=> trans-Hex-2-enoyl-[acp] + NADPH + H+ (R04956, EC 1.3.1.10). Catalysed by enoyl-[acyl-carrier protein] reductase I: fabI.
Step 9: Hexanoyl-[acp] + Malonyl-[acyl-carrier protein] <=> 3-Oxooctanoyl-[acp]. Hexanoyl-[acp] + Malonyl-[acyl-carrier protein] <=> 3-Oxooctanoyl-[acp] + CO2 + Acyl-carrier protein (R04957, EC 2.3.1.179, 2.3.1.41). Catalysed by 3-oxoacyl-[acyl-carrier-protein] synthase I: FG381_02675; 3-oxoacyl-[acyl-carrier-protein] synthase II: FG381_02690, fabF.
Step 10: 3-Oxooctanoyl-[acp] <=> (3R)-3-Hydroxyoctanoyl-[acyl-carrier protein]. (3R)-3-Hydroxyoctanoyl-[acyl-carrier protein] + NADP+ <=> 3-Oxooctanoyl-[acp] + NADPH + H+ (R04536, EC 1.1.1.100). Catalysed by 3-oxoacyl-[acyl-carrier protein] reductase: fabG.
Step 11: (3R)-3-Hydroxyoctanoyl-[acyl-carrier protein] <=> trans-Oct-2-enoyl-[acp]. (3R)-3-Hydroxyoctanoyl-[acyl-carrier protein] <=> trans-Oct-2-enoyl-[acp] + H2O (R04537, EC 4.2.1.59). Catalysed by 3-hydroxyacyl-[acyl-carrier-protein] dehydratase: fabZ.
Step 12: trans-Oct-2-enoyl-[acp] <=> Octanoyl-[acp]. Octanoyl-[acp] + NAD+ <=> trans-Oct-2-enoyl-[acp] + NADH + H+ (R04958, EC 1.3.1.9). Catalysed by enoyl-[acyl-carrier protein] reductase I: fabI. Alternatively: Octanoyl-[acp] + NADP+ <=> trans-Oct-2-enoyl-[acp] + NADPH + H+ (R04959, EC 1.3.1.10). Catalysed by enoyl-[acyl-carrier protein] reductase I: fabI.
Step 13: Octanoyl-[acp] + Malonyl-[acyl-carrier protein] <=> 3-Oxodecanoyl-[acp]. Octanoyl-[acp] + Malonyl-[acyl-carrier protein] <=> 3-Oxodecanoyl-[acp] + CO2 + Acyl-carrier protein (R04960, EC 2.3.1.179, 2.3.1.41). Catalysed by 3-oxoacyl-[acyl-carrier-protein] synthase I: FG381_02675; 3-oxoacyl-[acyl-carrier-protein] synthase II: FG381_02690, fabF.
Step 14: 3-Oxodecanoyl-[acp] <=> (3R)-3-Hydroxydecanoyl-[acyl-carrier protein]. (3R)-3-Hydroxydecanoyl-[acyl-carrier protein] + NADP+ <=> 3-Oxodecanoyl-[acp] + NADPH (R04534, EC 1.1.1.100). Catalysed by 3-oxoacyl-[acyl-carrier protein] reductase: fabG.
Step 15: (3R)-3-Hydroxydecanoyl-[acyl-carrier protein] <=> trans-Dec-2-enoyl-[acp]. (3R)-3-Hydroxydecanoyl-[acyl-carrier protein] <=> trans-Dec-2-enoyl-[acp] + H2O (R04535, EC 4.2.1.59). Catalysed by 3-hydroxyacyl-[acyl-carrier-protein] dehydratase: fabZ.
Step 16: trans-Dec-2-enoyl-[acp] <=> Decanoyl-[acp]. Decanoyl-[acp] + NAD+ <=> trans-Dec-2-enoyl-[acp] + NADH + H+ (R04961, EC 1.3.1.9). Catalysed by enoyl-[acyl-carrier protein] reductase I: fabI. Alternatively: Decanoyl-[acp] + NADP+ <=> trans-Dec-2-enoyl-[acp] + NADPH + H+ (R04962, EC 1.3.1.10). Catalysed by enoyl-[acyl-carrier protein] reductase I: fabI.
Step 17: Decanoyl-[acp] + Malonyl-[acyl-carrier protein] <=> 3-Oxododecanoyl-[acp]. Decanoyl-[acp] + Malonyl-[acyl-carrier protein] <=> 3-Oxododecanoyl-[acp] + CO2 + Acyl-carrier protein (R04963, EC 2.3.1.179, 2.3.1.41). Catalysed by 3-oxoacyl-[acyl-carrier-protein] synthase I: FG381_02675; 3-oxoacyl-[acyl-carrier-protein] synthase II: FG381_02690, fabF.
Step 18: 3-Oxododecanoyl-[acp] <=> (3R)-3-Hydroxydodecanoyl-[acyl-carrier protein]. (3R)-3-Hydroxydodecanoyl-[acyl-carrier protein] + NADP+ <=> 3-Oxododecanoyl-[acp] + NADPH + H+ (R04964, EC 1.1.1.100). Catalysed by 3-oxoacyl-[acyl-carrier protein] reductase: fabG.
Step 19: (3R)-3-Hydroxydodecanoyl-[acyl-carrier protein] <=> trans-Dodec-2-enoyl-[acp]. (3R)-3-Hydroxydodecanoyl-[acyl-carrier protein] <=> trans-Dodec-2-enoyl-[acp] + H2O (R04965, EC 4.2.1.59). Catalysed by 3-hydroxyacyl-[acyl-carrier-protein] dehydratase: fabZ.
Step 20: trans-Dodec-2-enoyl-[acp] <=> Dodecanoyl-[acyl-carrier protein]. Dodecanoyl-[acyl-carrier protein] + NAD+ <=> trans-Dodec-2-enoyl-[acp] + NADH + H+ (R04724, EC 1.3.1.9). Catalysed by enoyl-[acyl-carrier protein] reductase I: fabI. Alternatively: Dodecanoyl-[acyl-carrier protein] + NADP+ <=> trans-Dodec-2-enoyl-[acp] + NADPH + H+ (R04725, EC 1.3.1.10). Catalysed by enoyl-[acyl-carrier protein] reductase I: fabI.
Step 21: Dodecanoyl-[acyl-carrier protein] + Malonyl-[acyl-carrier protein] <=> 3-Oxotetradecanoyl-[acp]. Dodecanoyl-[acyl-carrier protein] + Malonyl-[acyl-carrier protein] <=> 3-Oxotetradecanoyl-[acp] + CO2 + Acyl-carrier protein (R04726, EC 2.3.1.179, 2.3.1.41). Catalysed by 3-oxoacyl-[acyl-carrier-protein] synthase I: FG381_02675; 3-oxoacyl-[acyl-carrier-protein] synthase II: FG381_02690, fabF.
Step 22: 3-Oxotetradecanoyl-[acp] <=> (3R)-3-Hydroxytetradecanoyl-[acyl-carrier protein]. (3R)-3-Hydroxytetradecanoyl-[acyl-carrier protein] + NADP+ <=> 3-Oxotetradecanoyl-[acp] + NADPH + H+ (R04566, EC 1.1.1.100). Catalysed by 3-oxoacyl-[acyl-carrier protein] reductase: fabG.
Step 23: (3R)-3-Hydroxytetradecanoyl-[acyl-carrier protein] <=> trans-Tetradec-2-enoyl-[acp]. (3R)-3-Hydroxytetradecanoyl-[acyl-carrier protein] <=> trans-Tetradec-2-enoyl-[acp] + H2O (R04568, EC 4.2.1.59). Catalysed by 3-hydroxyacyl-[acyl-carrier-protein] dehydratase: fabZ.
Step 24: trans-Tetradec-2-enoyl-[acp] <=> Tetradecanoyl-[acp]. Tetradecanoyl-[acp] + NAD+ <=> trans-Tetradec-2-enoyl-[acp] + NADH + H+ (R04966, EC 1.3.1.9). Catalysed by enoyl-[acyl-carrier protein] reductase I: fabI. Alternatively: Tetradecanoyl-[acp] + NADP+ <=> trans-Tetradec-2-enoyl-[acp] + NADPH + H+ (R04967, EC 1.3.1.10). Catalysed by enoyl-[acyl-carrier protein] reductase I: fabI.
Step 25: Tetradecanoyl-[acp] + Malonyl-[acyl-carrier protein] <=> 3-Oxohexadecanoyl-[acp]. Tetradecanoyl-[acp] + Malonyl-[acyl-carrier protein] <=> 3-Oxohexadecanoyl-[acp] + CO2 + Acyl-carrier protein (R04968, EC 2.3.1.179, 2.3.1.41). Catalysed by 3-oxoacyl-[acyl-carrier-protein] synthase I: FG381_02675; 3-oxoacyl-[acyl-carrier-protein] synthase II: FG381_02690, fabF.
Step 26: 3-Oxohexadecanoyl-[acp] <=> (3R)-3-Hydroxypalmitoyl-[acyl-carrier protein]. (3R)-3-Hydroxypalmitoyl-[acyl-carrier protein] + NADP+ <=> 3-Oxohexadecanoyl-[acp] + NADPH + H+ (R04543, EC 1.1.1.100). Catalysed by 3-oxoacyl-[acyl-carrier protein] reductase: fabG.
Step 27: (3R)-3-Hydroxypalmitoyl-[acyl-carrier protein] <=> trans-Hexadec-2-enoyl-[acp]. (3R)-3-Hydroxypalmitoyl-[acyl-carrier protein] <=> trans-Hexadec-2-enoyl-[acp] + H2O (R04544, EC 4.2.1.59). Catalysed by 3-hydroxyacyl-[acyl-carrier-protein] dehydratase: fabZ.
Step 28: trans-Hexadec-2-enoyl-[acp] <=> Hexadecanoyl-[acp]. Hexadecanoyl-[acp] + NAD+ <=> trans-Hexadec-2-enoyl-[acp] + NADH + H+ (R04969, EC 1.3.1.9). Catalysed by enoyl-[acyl-carrier protein] reductase I: fabI. Alternatively: Hexadecanoyl-[acp] + NADP+ <=> trans-Hexadec-2-enoyl-[acp] + NADPH + H+ (R04970, EC 1.3.1.10). Catalysed by enoyl-[acyl-carrier protein] reductase I: fabI.

## Tetrahydrofolate biosynthesis, GTP => THF (module M00126, complete in this genome)
Step 1: GTP <=> Formamidopyrimidine nucleoside triphosphate. GTP + H2O <=> Formamidopyrimidine nucleoside triphosphate (R00428, EC 3.5.4.16). Catalysed by GTP cyclohydrolase IB: FG381_08300.
Step 2: Formamidopyrimidine nucleoside triphosphate <=> 2,5-Diaminopyrimidine nucleoside triphosphate. Formamidopyrimidine nucleoside triphosphate + H2O <=> 2,5-Diaminopyrimidine nucleoside triphosphate + Formate (R05046, EC 3.5.4.16). Catalysed by GTP cyclohydrolase IB: FG381_08300.
Step 3: 2,5-Diaminopyrimidine nucleoside triphosphate <=> 2,5-Diamino-6-(5'-triphosphoryl-3',4'-trihydroxy-2'-oxopentyl)-amino-4-oxopyrimidine (R05048, EC 3.5.4.16). Catalysed by GTP cyclohydrolase IB: FG381_08300.
Step 4: 2,5-Diamino-6-(5'-triphosphoryl-3',4'-trihydroxy-2'-oxopentyl)-amino-4-oxopyrimidine <=> 7,8-Dihydroneopterin 3'-triphosphate. 7,8-Dihydroneopterin 3'-triphosphate + H2O <=> 2,5-Diamino-6-(5'-triphosphoryl-3',4'-trihydroxy-2'-oxopentyl)-amino-4-oxopyrimidine (R04639, EC 3.5.4.16). Catalysed by GTP cyclohydrolase IB: FG381_08300.
Step 5: 7,8-Dihydroneopterin 3'-triphosphate <=> Dihydroneopterin phosphate. Reaction R04638. No gene is listed for this step.
Step 6: Dihydroneopterin phosphate <=> 7,8-Dihydroneopterin. Reaction R04621. No gene is listed for this step.
- Alternative to steps 5-6: 7,8-Dihydroneopterin 3'-triphosphate <=> 7,8-Dihydroneopterin. 7,8-Dihydroneopterin 3'-triphosphate + 3 H2O <=> 7,8-Dihydroneopterin + 3 Orthophosphate (R04620, EC 3.1.3.1). Catalysed by alkaline phosphatase: FG381_12495.
Step 7: 7,8-Dihydroneopterin <=> 6-(Hydroxymethyl)-7,8-dihydropterin. 7,8-Dihydroneopterin <=> Glycolaldehyde + 6-(Hydroxymethyl)-7,8-dihydropterin (R03504, EC 4.1.2.25). Catalysed by 7,8-dihydroneopterin aldolase/epimerase/oxygenase: FG381_07625.
Step 8: 6-(Hydroxymethyl)-7,8-dihydropterin <=> 6-Hydroxymethyl-7,8-dihydropterin diphosphate. ATP + 6-(Hydroxymethyl)-7,8-dihydropterin <=> AMP + 6-Hydroxymethyl-7,8-dihydropterin diphosphate (R03503, EC 2.7.6.3). Catalysed by 2-amino-4-hydroxy-6-hydroxymethyldihydropteridine diphosphokinase: folK (FG381_09425).
Step 9: From the product of step 7: 6-(Hydroxymethyl)-7,8-dihydropterin <=> Dihydropteroate. 6-(Hydroxymethyl)-7,8-dihydropterin + 4-Aminobenzoate <=> Dihydropteroate + H2O (R03066, EC 2.5.1.15). Catalysed by dihydropteroate synthase: folP (FG381_06275).
Step 10: From the product of step 8: 6-Hydroxymethyl-7,8-dihydropterin diphosphate <=> Dihydropteroate. 6-Hydroxymethyl-7,8-dihydropterin diphosphate + 4-Aminobenzoate <=> Diphosphate + Dihydropteroate (R03067, EC 2.5.1.15). Catalysed by dihydropteroate synthase: folP.
Step 11: Dihydropteroate <=> Dihydrofolate. ATP + Dihydropteroate + L-Glutamate <=> ADP + Orthophosphate + Dihydrofolate (R02237, EC 6.3.2.12, 6.3.2.17). Catalysed by dihydrofolate synthase / folylpolyglutamate synthase: FG381_10720.
Step 12: Dihydrofolate <=> Tetrahydrofolate. Tetrahydrofolate + NAD+ <=> Dihydrofolate + NADH + H+ (R00936, EC 1.5.1.3). Catalysed by dihydrofolate reductase: FG381_04870. Alternatively: Tetrahydrofolate + NADP+ <=> Dihydrofolate + NADPH + H+ (R00939, EC 1.5.1.3). Catalysed by dihydrofolate reductase: FG381_04870.

## De novo purine biosynthesis, PRPP + glutamine => IMP (module M00048, complete in this genome)
Step 1: 5-Phospho-alpha-D-ribose 1-diphosphate + L-Glutamine <=> 5-Phosphoribosylamine. 5-Phosphoribosylamine + Diphosphate + L-Glutamate <=> L-Glutamine + 5-Phospho-alpha-D-ribose 1-diphosphate + H2O (R01072, EC 2.4.2.14). Catalysed by amidophosphoribosyltransferase: purF (FG381_10735).
Step 2: 5-Phosphoribosylamine <=> 5'-Phosphoribosylglycinamide. ATP + 5-Phosphoribosylamine + Glycine <=> ADP + Orthophosphate + 5'-Phosphoribosylglycinamide (R04144, EC 6.3.4.13). Catalysed by phosphoribosylamine---glycine ligase: purD (FG381_06695).
Step 3: 5'-Phosphoribosylglycinamide <=> 5'-Phosphoribosyl-N-formylglycinamide. 10-Formyltetrahydrofolate + 5'-Phosphoribosylglycinamide <=> Tetrahydrofolate + 5'-Phosphoribosyl-N-formylglycinamide (R04325, EC 2.1.2.2). Catalysed by phosphoribosylglycinamide formyltransferase 1: FG381_10195.
Step 4: 5'-Phosphoribosyl-N-formylglycinamide <=> 2-(Formamido)-N1-(5'-phosphoribosyl)acetamidine. ATP + 5'-Phosphoribosyl-N-formylglycinamide + L-Glutamine + H2O <=> ADP + Orthophosphate + 2-(Formamido)-N1-(5'-phosphoribosyl)acetamidine + L-Glutamate (R04463, EC 6.3.5.3). Catalysed by phosphoribosylformylglycinamidine synthase: purL (FG381_12230).
Step 5: 2-(Formamido)-N1-(5'-phosphoribosyl)acetamidine <=> Aminoimidazole ribotide. ATP + 2-(Formamido)-N1-(5'-phosphoribosyl)acetamidine <=> ADP + Orthophosphate + Aminoimidazole ribotide (R04208, EC 6.3.3.1). Catalysed by phosphoribosylformylglycinamidine cyclo-ligase: purM (FG381_09405).
Step 6: Aminoimidazole ribotide <=> 5-Carboxyamino-1-(5-phospho-D-ribosyl)imidazole. ATP + Aminoimidazole ribotide + HCO3- <=> ADP + Orthophosphate + 5-Carboxyamino-1-(5-phospho-D-ribosyl)imidazole (R07404, EC 6.3.4.18). Catalysed by 5-(carboxyamino)imidazole ribonucleotide synthase: FG381_06530.
Step 7: 5-Carboxyamino-1-(5-phospho-D-ribosyl)imidazole <=> 1-(5-Phospho-D-ribosyl)-5-amino-4-imidazolecarboxylate (R07405, EC 5.4.99.18). Catalysed by 5-(carboxyamino)imidazole ribonucleotide mutase: purE (FG381_06525).
Step 8: 1-(5-Phospho-D-ribosyl)-5-amino-4-imidazolecarboxylate <=> 1-(5'-Phosphoribosyl)-5-amino-4-(N-succinocarboxamide)-imidazole. ATP + 1-(5-Phospho-D-ribosyl)-5-amino-4-imidazolecarboxylate + L-Aspartate <=> ADP + Orthophosphate + 1-(5'-Phosphoribosyl)-5-amino-4-(N-succinocarboxamide)-imidazole (R04591, EC 6.3.2.6). Catalysed by phosphoribosylaminoimidazole-succinocarboxamide synthase: FG381_06520.
Step 9: 1-(5'-Phosphoribosyl)-5-amino-4-(N-succinocarboxamide)-imidazole <=> 1-(5'-Phosphoribosyl)-5-amino-4-imidazolecarboxamide. 1-(5'-Phosphoribosyl)-5-amino-4-(N-succinocarboxamide)-imidazole <=> Fumarate + 1-(5'-Phosphoribosyl)-5-amino-4-imidazolecarboxamide (R04559, EC 4.3.2.2). Catalysed by adenylosuccinate lyase: purB (FG381_06590).
Step 10: 1-(5'-Phosphoribosyl)-5-amino-4-imidazolecarboxamide <=> 1-(5'-Phosphoribosyl)-5-formamido-4-imidazolecarboxamide. 10-Formyltetrahydrofolate + 1-(5'-Phosphoribosyl)-5-amino-4-imidazolecarboxamide <=> Tetrahydrofolate + 1-(5'-Phosphoribosyl)-5-formamido-4-imidazolecarboxamide (R04560, EC 2.1.2.3). Catalysed by phosphoribosylaminoimidazolecarboxamide formyltransferase / IMP cyclohydrolase: purH (FG381_07030).
Step 11: 1-(5'-Phosphoribosyl)-5-formamido-4-imidazolecarboxamide <=> IMP. IMP + H2O <=> 1-(5'-Phosphoribosyl)-5-formamido-4-imidazolecarboxamide (R01127, EC 3.5.4.10). Catalysed by phosphoribosylaminoimidazolecarboxamide formyltransferase / IMP cyclohydrolase: purH.

## Histidine biosynthesis, PRPP => histidine (module M00026, complete in this genome)
Step 1: 5-Phospho-alpha-D-ribose 1-diphosphate <=> 1-(5-Phospho-D-ribosyl)-ATP. 1-(5-Phospho-D-ribosyl)-ATP + Diphosphate <=> ATP + 5-Phospho-alpha-D-ribose 1-diphosphate (R01071, EC 2.4.2.17). Catalysed by ATP phosphoribosyltransferase: hisG (FG381_00590).
Step 2: 1-(5-Phospho-D-ribosyl)-ATP <=> Phosphoribosyl-AMP. 1-(5-Phospho-D-ribosyl)-ATP + H2O <=> Phosphoribosyl-AMP + Diphosphate (R04035, EC 3.6.1.31). Catalysed by phosphoribosyl-AMP cyclohydrolase / phosphoribosyl-ATP pyrophosphohydrolase: FG381_00555.
Step 3: Phosphoribosyl-AMP <=> 5-(5-Phospho-D-ribosylaminoformimino)-1-(5-phosphoribosyl)-imidazole-4-carboxamide. Phosphoribosyl-AMP + H2O <=> 5-(5-Phospho-D-ribosylaminoformimino)-1-(5-phosphoribosyl)-imidazole-4-carboxamide (R04037, EC 3.5.4.19). Catalysed by phosphoribosyl-AMP cyclohydrolase / phosphoribosyl-ATP pyrophosphohydrolase: FG381_00555.
Step 4: 5-(5-Phospho-D-ribosylaminoformimino)-1-(5-phosphoribosyl)-imidazole-4-carboxamide <=> N-(5'-Phospho-D-1'-ribulosylformimino)-5-amino-1-(5''-phospho-D-ribosyl)-4-imidazolecarboxamide (R04640, EC 5.3.1.16). Catalysed by phosphoribosylformimino-5-aminoimidazole carboxamide ribotide isomerase: hisA (FG381_00565).
Step 5: N-(5'-Phospho-D-1'-ribulosylformimino)-5-amino-1-(5''-phospho-D-ribosyl)-4-imidazolecarboxamide <=> D-erythro-1-(Imidazol-4-yl)glycerol 3-phosphate. N-(5'-Phospho-D-1'-ribulosylformimino)-5-amino-1-(5''-phospho-D-ribosyl)-4-imidazolecarboxamide + L-Glutamine <=> D-erythro-1-(Imidazol-4-yl)glycerol 3-phosphate + 1-(5'-Phosphoribosyl)-5-amino-4-imidazolecarboxamide + L-Glutamate (R04558, EC 4.3.2.10). Catalysed by imidazole glycerol-phosphate synthase subunit HisF: hisF (FG381_00560); imidazole glycerol-phosphate synthase subunit HisH: hisH (FG381_00570).
Step 6: D-erythro-1-(Imidazol-4-yl)glycerol 3-phosphate <=> 3-(Imidazol-4-yl)-2-oxopropyl phosphate. D-erythro-1-(Imidazol-4-yl)glycerol 3-phosphate <=> 3-(Imidazol-4-yl)-2-oxopropyl phosphate + H2O (R03457, EC 4.2.1.19). Catalysed by imidazoleglycerol-phosphate dehydratase / histidinol-phosphatase: hisB (FG381_00575).
Step 7: 3-(Imidazol-4-yl)-2-oxopropyl phosphate <=> L-Histidinol phosphate. L-Histidinol phosphate + 2-Oxoglutarate <=> 3-(Imidazol-4-yl)-2-oxopropyl phosphate + L-Glutamate (R03243, EC 2.6.1.9). Catalysed by histidinol-phosphate aminotransferase: hisC (FG381_00580), FG381_04470.
Step 8: L-Histidinol phosphate <=> L-Histidinol. L-Histidinol phosphate + H2O <=> L-Histidinol + Orthophosphate (R03013, EC 3.1.3.15). Catalysed by imidazoleglycerol-phosphate dehydratase / histidinol-phosphatase: hisB.
Step 9: L-Histidinol <=> L-Histidinal. L-Histidinol + NAD+ <=> L-Histidinal + NADH + H+ (R03012, EC 1.1.1.23). Catalysed by histidinol dehydrogenase: hisD (FG381_00585).
Step 10: L-Histidinal <=> L-Histidine. L-Histidinal + H2O + NAD+ <=> L-Histidine + NADH + H+ (R01163, EC 1.1.1.23). Catalysed by histidinol dehydrogenase: hisD.

## Heme biosynthesis, plants and bacteria, glutamate => heme (module M00121, complete in this genome)
Step 1: L-Glutamate <=> L-Glutamyl-tRNA(Glu). tRNA(Glu) + L-Glutamate + ATP <=> L-Glutamyl-tRNA(Glu) + Diphosphate + AMP (R05578, EC 6.1.1.17). Catalysed by glutamyl-tRNA synthetase: gltX (FG381_05090).
Step 2: L-Glutamyl-tRNA(Glu) <=> (S)-4-Amino-5-oxopentanoate. L-Glutamyl-tRNA(Glu) + NADPH + H+ <=> (S)-4-Amino-5-oxopentanoate + tRNA(Glu) + NADP+ (R04109, EC 1.2.1.70). Catalysed by glutamyl-tRNA reductase: FG381_08690.
Step 3: (S)-4-Amino-5-oxopentanoate <=> 5-Aminolevulinate. 5-Aminolevulinate <=> (S)-4-Amino-5-oxopentanoate (R02272, EC 5.4.3.8). Catalysed by glutamate-1-semialdehyde 2,1-aminomutase: hemL (FG381_09010).
Step 4: 5-Aminolevulinate <=> Porphobilinogen. 2 5-Aminolevulinate <=> Porphobilinogen + 2 H2O (R00036, EC 4.2.1.24). Catalysed by porphobilinogen synthase: hemB (FG381_08545).
Step 5: Porphobilinogen <=> Hydroxymethylbilane. 4 Porphobilinogen + H2O <=> Hydroxymethylbilane + 4 Ammonia (R00084, EC 2.5.1.61). Catalysed by hydroxymethylbilane synthase: hemC (FG381_06350).
Step 6: Hydroxymethylbilane <=> Uroporphyrinogen III. Hydroxymethylbilane <=> Uroporphyrinogen III + H2O (R03165, EC 4.2.1.75). Catalysed by uroporphyrinogen-III synthase: FG381_06345.
Step 7: Uroporphyrinogen III <=> Coproporphyrinogen III. Uroporphyrinogen III <=> Coproporphyrinogen III + 4 CO2 (R03197, EC 4.1.1.37). Catalysed by uroporphyrinogen decarboxylase: FG381_08065.
Step 8: Coproporphyrinogen III <=> Protoporphyrinogen IX. Coproporphyrinogen III + 2 S-Adenosyl-L-methionine <=> Protoporphyrinogen IX + 2 CO2 + 2 L-Methionine + 2 5'-Deoxyadenosine (R06895, EC 1.3.98.3). Catalysed by oxygen-independent coproporphyrinogen III oxidase: hemN (FG381_04845).
Step 9: Protoporphyrinogen IX <=> Protoporphyrin. Protoporphyrinogen IX + 3 Quinone <=> Protoporphyrin + 3 Hydroquinone (R09489, EC 1.3.5.3). Catalysed by menaquinone-dependent protoporphyrinogen oxidase: hemG (FG381_06790).
Step 10: Protoporphyrin <=> Heme. Protoporphyrin + Fe2+ <=> Heme + 2 H+ (R00310, EC 4.98.1.1). Catalysed by protoporphyrin/coproporphyrin ferrochelatase: FG381_06745.

## Deoxyribonucleotide biosynthesis, ADP/GDP/CDP/UDP => dATP/dGTP/dCTP/dUTP (module M00053, complete in this genome)
Step 1: ADP <=> dADP. dADP + Thioredoxin disulfide + H2O <=> Thioredoxin + ADP (R02017, EC 1.17.4.1). Catalysed by ribonucleoside-diphosphate reductase alpha chain: FG381_01625; ribonucleoside-diphosphate reductase beta chain: FG381_01630.
Step 2: dADP <=> dATP. ATP + dADP <=> ADP + dATP (R01137, EC 2.7.4.6). Catalysed by nucleoside-diphosphate kinase: FG381_05850.
Step 3: New starting compound: GDP <=> dGDP. dGDP + Thioredoxin disulfide + H2O <=> GDP + Thioredoxin (R02019, EC 1.17.4.1). Catalysed by ribonucleoside-diphosphate reductase alpha chain: FG381_01625; ribonucleoside-diphosphate reductase beta chain: FG381_01630.
Step 4: dGDP <=> dGTP. ATP + dGDP <=> ADP + dGTP (R01857, EC 2.7.4.6). Catalysed by nucleoside-diphosphate kinase: FG381_05850.
Step 5: New starting compound: CDP <=> dCDP. dCDP + Thioredoxin disulfide + H2O <=> Thioredoxin + CDP (R02024, EC 1.17.4.1). Catalysed by ribonucleoside-diphosphate reductase alpha chain: FG381_01625; ribonucleoside-diphosphate reductase beta chain: FG381_01630.
Step 6: dCDP <=> dCTP. ATP + dCDP <=> ADP + dCTP (R02326, EC 2.7.4.6). Catalysed by nucleoside-diphosphate kinase: FG381_05850.
Step 7: New starting compound: UDP <=> dUDP. dUDP + Thioredoxin disulfide + H2O <=> Thioredoxin + UDP (R02018, EC 1.17.4.1). Catalysed by ribonucleoside-diphosphate reductase alpha chain: FG381_01625; ribonucleoside-diphosphate reductase beta chain: FG381_01630.
Step 8: dUDP <=> dUTP. ATP + dUDP <=> ADP + dUTP (R02331, EC 2.7.4.6). Catalysed by nucleoside-diphosphate kinase: FG381_05850.

## UDP-MurNAc biosynthesis, Fru-6P => UDP-MurNAc (module M00995, complete in this genome)
Step 1: D-Fructose 6-phosphate <=> D-Glucosamine 6-phosphate. L-Glutamine + D-Fructose 6-phosphate <=> L-Glutamate + D-Glucosamine 6-phosphate (R00768, EC 2.6.1.16). Catalysed by glutamine---fructose-6-phosphate transaminase (isomerizing): glmS (FG381_08105).
Step 2: D-Glucosamine 6-phosphate <=> alpha-D-Glucosamine 1-phosphate. alpha-D-Glucosamine 1-phosphate <=> D-Glucosamine 6-phosphate (R02060, EC 5.4.2.10). Catalysed by phosphoglucosamine mutase: glmM (FG381_06270).
Step 3: alpha-D-Glucosamine 1-phosphate <=> N-Acetyl-alpha-D-glucosamine 1-phosphate. Acetyl-CoA + alpha-D-Glucosamine 1-phosphate <=> CoA + N-Acetyl-alpha-D-glucosamine 1-phosphate (R05332, EC 2.3.1.157). Catalysed by bifunctional UDP-N-acetylglucosamine pyrophosphorylase / glucosamine-1-phosphate N-acetyltransferase: glmU (FG381_08100).
Step 4: N-Acetyl-alpha-D-glucosamine 1-phosphate <=> UDP-N-acetyl-alpha-D-glucosamine. UTP + N-Acetyl-alpha-D-glucosamine 1-phosphate <=> Diphosphate + UDP-N-acetyl-alpha-D-glucosamine (R00416, EC 2.7.7.23). Catalysed by bifunctional UDP-N-acetylglucosamine pyrophosphorylase / glucosamine-1-phosphate N-acetyltransferase: glmU.
Step 5: UDP-N-acetyl-alpha-D-glucosamine <=> UDP-N-acetyl-3-(1-carboxyvinyl)-D-glucosamine. Phosphoenolpyruvate + UDP-N-acetyl-alpha-D-glucosamine <=> UDP-N-acetyl-3-(1-carboxyvinyl)-D-glucosamine + Orthophosphate (R00660, EC 2.5.1.7). Catalysed by UDP-N-acetylglucosamine 1-carboxyvinyltransferase: murA (FG381_08615).
Step 6: UDP-N-acetyl-3-(1-carboxyvinyl)-D-glucosamine <=> UDP-N-acetylmuramate. UDP-N-acetylmuramate + NAD+ <=> UDP-N-acetyl-3-(1-carboxyvinyl)-D-glucosamine + NADH + H+ (R03191, EC 1.3.1.98). Catalysed by UDP-N-acetylmuramate dehydrogenase: murB (FG381_04195). Alternatively: UDP-N-acetylmuramate + NADP+ <=> UDP-N-acetyl-3-(1-carboxyvinyl)-D-glucosamine + NADPH + H+ (R03192, EC 1.3.1.98). Catalysed by UDP-N-acetylmuramate dehydrogenase: murB.

## Tryptophan biosynthesis, chorismate => tryptophan (module M00023, complete in this genome)
Step 1: Chorismate <=> Anthranilate. Chorismate + Ammonia <=> Anthranilate + Pyruvate + H2O (R00985, EC 4.1.3.27). Catalysed by anthranilate synthase component I: FG381_00245; anthranilate synthase component II: FG381_00240. Alternatively: Chorismate + L-Glutamine <=> Anthranilate + Pyruvate + L-Glutamate (R00986, EC 4.1.3.27). Catalysed by anthranilate synthase component I: FG381_00245; anthranilate synthase component II: FG381_00240.
Step 2: Anthranilate <=> N-(5-Phospho-D-ribosyl)anthranilate. N-(5-Phospho-D-ribosyl)anthranilate + Diphosphate <=> Anthranilate + 5-Phospho-alpha-D-ribose 1-diphosphate (R01073, EC 2.4.2.18). Catalysed by anthranilate phosphoribosyltransferase: trpD (FG381_10365).
Step 3: N-(5-Phospho-D-ribosyl)anthranilate <=> 1-(2-Carboxyphenylamino)-1-deoxy-D-ribulose 5-phosphate (R03509, EC 5.3.1.24). Catalysed by indole-3-glycerol phosphate synthase / phosphoribosylanthranilate isomerase: trpCF (FG381_10360).
Step 4: 1-(2-Carboxyphenylamino)-1-deoxy-D-ribulose 5-phosphate <=> Indoleglycerol phosphate. 1-(2-Carboxyphenylamino)-1-deoxy-D-ribulose 5-phosphate <=> Indoleglycerol phosphate + CO2 + H2O (R03508, EC 4.1.1.48). Catalysed by indole-3-glycerol phosphate synthase / phosphoribosylanthranilate isomerase: trpCF.
Step 5: Indoleglycerol phosphate <=> L-Tryptophan. L-Serine + Indoleglycerol phosphate <=> L-Tryptophan + D-Glyceraldehyde 3-phosphate + H2O (R02722, EC 4.2.1.20). Catalysed by tryptophan synthase alpha chain: trpA (FG381_10350); tryptophan synthase beta chain: trpB (FG381_10355).

## Threonine biosynthesis, aspartate => homoserine => threonine (module M00018, complete in this genome)
Step 1: L-Aspartate <=> 4-Phospho-L-aspartate. ATP + L-Aspartate <=> ADP + 4-Phospho-L-aspartate (R00480, EC 2.7.2.4). Catalysed by aspartate kinase: FG381_00660.
Step 2: 4-Phospho-L-aspartate <=> L-Aspartate 4-semialdehyde. L-Aspartate 4-semialdehyde + Orthophosphate + NADP+ <=> 4-Phospho-L-aspartate + NADPH + H+ (R02291, EC 1.2.1.11). Catalysed by aspartate-semialdehyde dehydrogenase: FG381_00665.
Step 3: L-Aspartate 4-semialdehyde <=> L-Homoserine. L-Homoserine + NAD+ <=> L-Aspartate 4-semialdehyde + NADH + H+ (R01773, EC 1.1.1.3). Catalysed by homoserine dehydrogenase: FG381_00655. Alternatively: L-Homoserine + NADP+ <=> L-Aspartate 4-semialdehyde + NADPH + H+ (R01775, EC 1.1.1.3). Catalysed by homoserine dehydrogenase: FG381_00655.
Step 4: L-Homoserine <=> O-Phospho-L-homoserine. ATP + L-Homoserine <=> ADP + O-Phospho-L-homoserine (R01771, EC 2.7.1.39). Catalysed by homoserine kinase: FG381_00645.
Step 5: O-Phospho-L-homoserine <=> L-Threonine. O-Phospho-L-homoserine + H2O <=> L-Threonine + Orthophosphate (R01466, EC 4.2.3.1). Catalysed by threonine synthase: FG381_00650, FG381_01980, thrC (FG381_05525).

## Pyrimidine deoxyribonucleotide biosynthesis, UDP => dTTP (module M00938, complete in this genome)
Step 1: UDP <=> dUDP. Reaction R02018 (FG381_01625, FG381_01630), as in step 7 of module M00053.
Step 2: dUDP <=> dUTP. Reaction R02331 (FG381_05850), as in step 8 of module M00053.
Step 3: dUTP <=> dUMP. dUTP + H2O <=> dUMP + Diphosphate (R02100, EC 3.6.1.23). Catalysed by dUTP diphosphatase: FG381_10170.
Step 4: dUMP <=> dTMP. dUMP + 5,10-Methylenetetrahydrofolate <=> Dihydrofolate + dTMP (R02101, EC 2.1.1.45). Catalysed by thymidylate synthase: FG381_04875.
Step 5: dTMP <=> dTDP. ATP + dTMP <=> ADP + dTDP (R02094, EC 2.7.4.9). Catalysed by dTMP kinase: FG381_03690.
Step 6: dTDP <=> dTTP. ATP + dTDP <=> ADP + dTTP (R02093, EC 2.7.4.6). Catalysed by nucleoside-diphosphate kinase: FG381_05850.

## Ornithine biosynthesis, glutamate => ornithine (module M00028, complete in this genome)
Step 1: L-Glutamate <=> N-Acetyl-L-glutamate. Acetyl-CoA + L-Glutamate <=> CoA + N-Acetyl-L-glutamate (R00259, EC 2.3.1.1). Catalysed by amino-acid N-acetyltransferase: FG381_02770.
Step 2: N-Acetyl-L-glutamate <=> N-Acetyl-L-glutamate 5-phosphate. ATP + N-Acetyl-L-glutamate <=> ADP + N-Acetyl-L-glutamate 5-phosphate (R02649, EC 2.7.2.8). Catalysed by acetylglutamate kinase: argB (FG381_02775).
Step 3: N-Acetyl-L-glutamate 5-phosphate <=> N-Acetyl-L-glutamate 5-semialdehyde. N-Acetyl-L-glutamate 5-semialdehyde + Orthophosphate + NADP+ <=> N-Acetyl-L-glutamate 5-phosphate + NADPH + H+ (R03443, EC 1.2.1.38). Catalysed by N-acetyl-gamma-glutamyl-phosphate reductase: argC (FG381_02780).
Step 4: N-Acetyl-L-glutamate 5-semialdehyde <=> N-Acetylornithine. N-Acetylornithine + 2-Oxoglutarate <=> N-Acetyl-L-glutamate 5-semialdehyde + L-Glutamate (R02283, EC 2.6.1.11). Catalysed by acetylornithine/N-succinyldiaminopimelate aminotransferase: FG381_02765.
Step 5: N-Acetylornithine <=> L-Ornithine. N-Acetylornithine + H2O <=> Acetate + L-Ornithine (R00669, EC 3.5.1.16). Catalysed by acetylornithine deacetylase: argE (FG381_00325).

## Guanine ribonucleotide biosynthesis, IMP => GDP,GTP (module M00050, complete in this genome)
Step 1: IMP <=> Xanthosine 5'-phosphate. IMP + NAD+ + H2O <=> Xanthosine 5'-phosphate + NADH + H+ (R01130, EC 1.1.1.205). Catalysed by IMP dehydrogenase: guaB (FG381_05245).
Step 2: Xanthosine 5'-phosphate <=> GMP. ATP + Xanthosine 5'-phosphate + Ammonia <=> AMP + Diphosphate + GMP (R01230, EC 6.3.5.2). Catalysed by GMP synthase (glutamine-hydrolysing): guaA (FG381_05250). Alternatively: ATP + Xanthosine 5'-phosphate + L-Glutamine + H2O <=> AMP + Diphosphate + GMP + L-Glutamate (R01231, EC 6.3.5.2). Catalysed by GMP synthase (glutamine-hydrolysing): guaA.
Step 3: GMP <=> GDP. ATP + GMP <=> ADP + GDP (R00332, EC 2.7.4.8). Catalysed by guanylate kinase: FG381_09770.
Step 4: GDP <=> GTP. ATP + GDP <=> ADP + GTP (R00330, EC 2.7.4.6). Catalysed by nucleoside-diphosphate kinase: FG381_05850.

## Pyrimidine ribonucleotide biosynthesis, UMP => UDP/UTP,CDP/CTP (module M00052, complete in this genome)
Step 1: UMP <=> UDP. ATP + UMP <=> ADP + UDP (R00158, EC 2.7.4.22). Catalysed by uridylate kinase: FG381_11110.
Step 2: UDP <=> UTP. ATP + UDP <=> ADP + UTP (R00156, EC 2.7.4.6). Catalysed by nucleoside-diphosphate kinase: FG381_05850.
Step 3: UTP <=> CTP. ATP + UTP + Ammonia <=> ADP + Orthophosphate + CTP (R00571, EC 6.3.4.2). Catalysed by CTP synthase: FG381_10435. Alternatively: ATP + UTP + L-Glutamine + H2O <=> ADP + Orthophosphate + CTP + L-Glutamate (R00573, EC 6.3.4.2). Catalysed by CTP synthase: FG381_10435.
Step 4: CTP <=> CDP. ATP + CDP <=> ADP + CTP (R00570, EC 2.7.4.6). Catalysed by nucleoside-diphosphate kinase: FG381_05850.

## ADP-LDmanHep biosynthesis, sedoheptulose-7P => ADP-LDmanHep (module M00064, complete in this genome)
Step 1: Sedoheptulose 7-phosphate <=> D-glycero-beta-D-manno-Heptose 7-phosphate (R05645, EC 5.3.1.28). Catalysed by D-sedoheptulose 7-phosphate isomerase: gmhA (FG381_06300).
Step 2: D-glycero-beta-D-manno-Heptose 7-phosphate <=> D-glycero-beta-D-manno-Heptose 1,7-bisphosphate. ATP + D-glycero-beta-D-manno-Heptose 7-phosphate <=> ADP + D-glycero-beta-D-manno-Heptose 1,7-bisphosphate (R05646, EC 2.7.1.167). Catalysed by D-glycero-beta-D-manno-heptose-7-phosphate kinase: rfaE1 (FG381_07150).
Step 3: D-glycero-beta-D-manno-Heptose 1,7-bisphosphate <=> D-glycero-beta-D-manno-Heptose 1-phosphate. D-glycero-beta-D-manno-Heptose 1,7-bisphosphate + H2O <=> D-glycero-beta-D-manno-Heptose 1-phosphate + Orthophosphate (R05647, EC 3.1.3.82). Catalysed by D-glycero-D-manno-heptose 1,7-bisphosphate phosphatase: gmhB (FG381_07160).
Step 4: D-glycero-beta-D-manno-Heptose 1-phosphate <=> ADP-D-glycero-beta-D-manno-heptose. ATP + D-glycero-beta-D-manno-Heptose 1-phosphate <=> Diphosphate + ADP-D-glycero-beta-D-manno-heptose (R05644, EC 2.7.7.70). Catalysed by D-glycero-beta-D-manno-heptose 1-phosphate adenylyltransferase: rfaE2 (FG381_07165).
Step 5: ADP-D-glycero-beta-D-manno-heptose <=> ADP-L-glycero-beta-D-manno-heptose (R05176, EC 5.1.3.20). Catalysed by ADP-L-glycero-D-manno-heptose 6-epimerase: rfaD (FG381_07155).

## Coenzyme A biosynthesis, pantothenate => CoA (module M00120, complete in this genome)
Step 1: Pantothenate <=> D-4'-Phosphopantothenate. ATP + Pantothenate <=> ADP + D-4'-Phosphopantothenate (R03018, EC 2.7.1.33). Catalysed by type III pantothenate kinase: FG381_07905.
Step 2: D-4'-Phosphopantothenate <=> (R)-4'-Phosphopantothenoyl-L-cysteine. CTP + D-4'-Phosphopantothenate + L-Cysteine <=> CMP + Diphosphate + (R)-4'-Phosphopantothenoyl-L-cysteine (R04231, EC 6.3.2.5). Catalysed by phosphopantothenoylcysteine decarboxylase / phosphopantothenate---cysteine ligase: coaBC (FG381_10175).
Step 3: (R)-4'-Phosphopantothenoyl-L-cysteine <=> Pantetheine 4'-phosphate. (R)-4'-Phosphopantothenoyl-L-cysteine <=> Pantetheine 4'-phosphate + CO2 (R03269, EC 4.1.1.36). Catalysed by phosphopantothenoylcysteine decarboxylase / phosphopantothenate---cysteine ligase: coaBC.
Step 4: Pantetheine 4'-phosphate <=> Dephospho-CoA. ATP + Pantetheine 4'-phosphate <=> Diphosphate + Dephospho-CoA (R03035, EC 2.7.7.3). Catalysed by pantetheine-phosphate adenylyltransferase: coaD (FG381_07480).
Step 5: Dephospho-CoA <=> CoA. ATP + Dephospho-CoA <=> ADP + CoA (R00130, EC 2.7.1.24). Catalysed by dephospho-CoA kinase: FG381_09155.

## Molybdenum cofactor biosynthesis, GTP => molybdenum cofactor (module M00880, complete in this genome)
Step 1: GTP <=> (8S)-3',8-Cyclo-7,8-dihydroguanosine 5'-triphosphate. GTP + S-Adenosyl-L-methionine + Reduced acceptor <=> (8S)-3',8-Cyclo-7,8-dihydroguanosine 5'-triphosphate + 5'-Deoxyadenosine + L-Methionine + Acceptor (R09394, EC 4.1.99.22). Catalysed by GTP 3',8-cyclase: moaA (FG381_05470).
Step 2: (8S)-3',8-Cyclo-7,8-dihydroguanosine 5'-triphosphate <=> Precursor Z. (8S)-3',8-Cyclo-7,8-dihydroguanosine 5'-triphosphate + H2O <=> Precursor Z + Diphosphate (R11372, EC 4.6.1.17). Catalysed by cyclic pyranopterin monophosphate synthase: moaC (FG381_06920).
Step 3: Precursor Z <=> Molybdopterin. Precursor Z + 2 Thiocarboxy-[sulfur-carrier protein] <=> Molybdopterin + 2 Sulfur-carrier protein (R09395, EC 2.8.1.12). Catalysed by molybdopterin synthase catalytic subunit: moaE (FG381_05505).
Step 4: Molybdopterin <=> Adenylated molybdopterin. ATP + Molybdopterin <=> Diphosphate + Adenylated molybdopterin (R09726, EC 2.7.7.75). Catalysed by molybdopterin adenylyltransferase: FG381_09445.
Step 5: Adenylated molybdopterin <=> Molybdoenzyme molybdenum cofactor. Adenylated molybdopterin + Molybdate <=> Molybdoenzyme molybdenum cofactor + AMP + H2O (R09735, EC 2.10.1.1). Catalysed by molybdopterin molybdotransferase: FG381_05515, FG381_06220.
